AGORA2 Escherichia coli 97 0003: ROS detoxification
Organism: Escherichia coli 97 0003
3 reactions and 11 genes.

- 2 H+ + 2 superoxide -> Hydrogen peroxide + O2 in the cytosol. Superoxide Dismutase (EC 1.15.1.1), encoded by EC970003_RS02010 or (WP_000007283.1 or EC970003_RS13435) or EC970003_RS13480 or WP_001297064.1 or WP_001296937.1.
- Hydrogen peroxide + Reduced thioredoxin -> 2 H2O + Oxidized thioredoxin in the cytosol. hydrogen peroxide reductase (thioredoxin) (EC 1.11.1.7), encoded by EC970003_RS02640.
- 2 Hydrogen peroxide -> 2 H2O + O2 in the cytosol. Hydrogen-Peroxide:Hydrogen-Peroxide Oxidoreductase Ec:1.11.1.6, encoded by (EC970003_RS21470 or EC970003_RS01810 or EC970003_RS13055 or WP_000488340.1) or (EC970003_RS01810 or EC970003_RS13055 or EC970003_RS21470 or WP_000488340.1).

Genes: EC970003_RS02010, WP_000007283.1, EC970003_RS13435, EC970003_RS13480, WP_001297064.1, WP_001296937.1, EC970003_RS02640, EC970003_RS21470, EC970003_RS01810, EC970003_RS13055, WP_000488340.1